Alanine, aspartate and glutamate metabolism - Sulfurospirillum diekertiae JPD-1
KEGG pathway sulj00250
Organism: Sulfurospirillum diekertiae JPD-1 (Prokaryotes > Bacteria > Campylobacterota > Sulfurospirillum)
Projected from a reference pathway through KEGG orthologs, so not all of it need apply to this organism.
Class: Metabolism > Amino acid metabolism

[Reactions]
* L-Glutamate <=> Ammonia + 2-Oxoglutarate. L-Glutamate + NADP+ + H2O <=> 2-Oxoglutarate + Ammonia + NADPH + H+ (R00248, EC 1.4.1.13, 1.4.1.4). Catalysed by glutamate dehydrogenase (NADP+): SJPD1_2777; glutamate synthase (NADPH) large chain: SJPD1_0639; glutamate synthase (NADPH) small chain: SJPD1_1616, SJPD1_0640, SJPD1_1298.
* L-Glutamine + 2-Oxoglutarate => L-Glutamate. 2 L-Glutamate + NADP+ <=> L-Glutamine + 2-Oxoglutarate + NADPH + H+ (R00114, EC 1.4.1.13). Catalysed by glutamate synthase (NADPH) large chain: SJPD1_0639; glutamate synthase (NADPH) small chain: SJPD1_1616, SJPD1_0640, SJPD1_1298.
* L-Glutamate => L-Glutamine. ATP + L-Glutamate + Ammonia <=> ADP + Orthophosphate + L-Glutamine (R00253, EC 6.3.1.2). Catalysed by glutamine synthetase: SJPD1_2049.
* L-Glutamine => Ammonia + L-Glutamate. L-Glutamine + H2O <=> L-Glutamate + Ammonia (R00256, EC 3.5.1.2, 6.3.5.5). Catalysed by carbamoyl-phosphate synthase large subunit: SJPD1_0226; carbamoyl-phosphate synthase small subunit: SJPD1_2395; phosphoribosylformylglycinamidine synthase subunit PurQ / glutaminase: SJPD1_1770.
* L-Glutamine => Carbamoyl phosphate. 2 ATP + L-Glutamine + HCO3- + H2O <=> 2 ADP + Orthophosphate + L-Glutamate + Carbamoyl phosphate (R00575, EC 6.3.5.5). Catalysed by carbamoyl-phosphate synthase large subunit: SJPD1_0226; carbamoyl-phosphate synthase small subunit: SJPD1_2395.
* 2-Oxoglutaramate => 2-Oxoglutarate. 2-Oxoglutaramate + H2O <=> 2-Oxoglutarate + Ammonia (R00269, EC 3.5.1.3). Catalysed by omega-amidase: SJPD1_0081.
* L-Glutamine => D-Glucosamine 6-phosphate. L-Glutamine + D-Fructose 6-phosphate <=> L-Glutamate + D-Glucosamine 6-phosphate (R00768, EC 2.6.1.16). Catalysed by glutamine---fructose-6-phosphate transaminase (isomerizing): SJPD1_2131.
* L-Glutamine => 5-Phosphoribosylamine. 5-Phosphoribosylamine + Diphosphate + L-Glutamate <=> L-Glutamine + 5-Phospho-alpha-D-ribose 1-diphosphate + H2O (R01072, EC 2.4.2.14). Catalysed by amidophosphoribosyltransferase: SJPD1_0207.
* 2-Oxosuccinamate => Oxaloacetate. 2-Oxosuccinamate + H2O <=> Oxaloacetate + Ammonia (R00348, EC 3.5.1.3). Catalysed by omega-amidase: SJPD1_0081.
* L-Aspartate <=> Oxaloacetate. L-Aspartate + 2-Oxoglutarate <=> Oxaloacetate + L-Glutamate (R00355, EC 2.6.1.1). Catalysed by aspartate aminotransferase: SJPD1_1617.
* L-Aspartate => Oxaloacetate. L-Aspartate + H2O + Oxygen <=> Oxaloacetate + Ammonia + Hydrogen peroxide (R00357, EC 1.4.3.16). Catalysed by L-aspartate oxidase: SJPD1_0710.
* L-Asparagine => L-Aspartate. L-Asparagine + H2O <=> L-Aspartate + Ammonia (R00485, EC 3.5.1.1). Catalysed by L-asparaginase: SJPD1_0551, SJPD1_2501.
* L-Aspartate => Fumarate. L-Aspartate <=> Fumarate + Ammonia (R00490, EC 4.3.1.1). Catalysed by aspartate ammonia-lyase: SJPD1_2498, SJPD1_2499.
* L-Aspartate <=> D-Aspartate (R00491, EC 5.1.1.13). Catalysed by aspartate racemase: SJPD1_0086.
* L-Aspartate => N6-(1,2-Dicarboxyethyl)-AMP. GTP + IMP + L-Aspartate <=> GDP + Orthophosphate + N6-(1,2-Dicarboxyethyl)-AMP (R01135, EC 6.3.4.4). Catalysed by adenylosuccinate synthase: SJPD1_2399.
* N6-(1,2-Dicarboxyethyl)-AMP => Fumarate. N6-(1,2-Dicarboxyethyl)-AMP <=> Fumarate + AMP (R01083, EC 4.3.2.2). Catalysed by adenylosuccinate lyase: SJPD1_0088.
* L-Aspartate => N-Carbamoyl-L-aspartate. Carbamoyl phosphate + L-Aspartate <=> Orthophosphate + N-Carbamoyl-L-aspartate (R01397, EC 2.1.3.2). Catalysed by aspartate carbamoyltransferase catalytic subunit: SJPD1_2026.
* L-Aspartate => N-(L-Arginino)succinate. ATP + L-Citrulline + L-Aspartate <=> AMP + Diphosphate + N-(L-Arginino)succinate (R01954, EC 6.3.4.5). Catalysed by argininosuccinate synthase: SJPD1_1478.
* N-(L-Arginino)succinate => Fumarate. N-(L-Arginino)succinate <=> Fumarate + L-Arginine (R01086, EC 4.3.2.1). Catalysed by argininosuccinate lyase: SJPD1_0724.
